Pentose and glucuronate interconversions - Pseudomonas putida DLL-E4
KEGG pathway ppud00040
Organism: Pseudomonas putida DLL-E4 (Prokaryotes > Bacteria > other Gammaproteobacteria > Pseudomonas)
The steps and any description are KEGG's general ones. This genome's genes are matched to them by orthology.
Class: Metabolism > Carbohydrate metabolism

[Reactions]
* UDP-glucose <=> UDP-glucuronate. UDP-glucose + H2O + 2 NAD+ <=> UDP-glucuronate + 2 NADH + 2 H+ (R00286, EC 1.1.1.22). Catalysed by UDPglucose 6-dehydrogenase: DW66_3256.
* D-Glucose 1-phosphate => UDP-glucose. UTP + D-Glucose 1-phosphate <=> Diphosphate + UDP-glucose (R00289, EC 2.7.7.9). Catalysed by UTP--glucose-1-phosphate uridylyltransferase: DW66_3732.
* 2,5-Dioxopentanoate => 2-Oxoglutarate. 2,5-Dioxopentanoate + NADP+ + H2O <=> 2-Oxoglutarate + NADPH + H+ (R00264, EC 1.2.1.26). Catalysed by 2,5-dioxopentanoate dehydrogenase: DW66_2303, DW66_2395, DW66_3367, DW66_4405.
* D-Ribulose 5-phosphate <=> D-Xylulose 5-phosphate (R01529, EC 5.1.3.1). Catalysed by ribulose-phosphate 3-epimerase: DW66_0424.
* D-Ribulose 1-phosphate <=> Glycerone phosphate + Glycolaldehyde (R12696, EC 4.1.2.17). Catalysed by L-fuculose-phosphate aldolase: DW66_1917.
